Organism: Homo sapiens

## Associated metabolites
TG(18:0/16:0/18:0) (PMID 12235169); TG(18:0/16:0/20:0) (PMID 12235169); TG(18:0/16:0/22:0) (PMID 12235169); TG(18:0/16:0/24:0) (PMID 12235169); TG(18:0/16:0/14:1(9Z)) (PMID 12235169); TG(18:0/16:0/16:1(9Z)) (PMID 12235169); TG(18:0/16:0/18:1(9Z)) (PMID 12235169); TG(18:0/16:0/20:1(11Z)) (PMID 12235169); TG(18:0/16:0/20:3(5Z,8Z,11Z)) (PMID 12235169); TG(18:0/16:0/22:1(13Z)) (PMID 12235169); TG(18:0/16:0/24:1(15Z)) (PMID 12235169); TG(18:0/16:0/18:2(9Z,12Z)) (PMID 12235169); TG(18:0/16:0/18:3(6Z,9Z,12Z)) (PMID 12235169); TG(18:0/16:0/20:2n6) (PMID 12235169); TG(18:0/16:0/20:3n6) (PMID 12235169); TG(18:0/16:0/20:4(5Z,8Z,11Z,14Z)) (PMID 12235169); TG(18:0/16:0/22:2(13Z,16Z)) (PMID 12235169); TG(18:0/16:0/22:4(7Z,10Z,13Z,16Z)) (PMID 12235169); TG(18:0/16:0/22:5(4Z,7Z,10Z,13Z,16Z)) (PMID 12235169); TG(18:0/16:0/18:4(6Z,9Z,12Z,15Z)) (PMID 12235169); TG(18:0/16:0/20:4(8Z,11Z,14Z,17Z)) (PMID 12235169); TG(18:0/16:0/20:5(5Z,8Z,11Z,14Z,17Z)) (PMID 12235169); TG(18:0/16:0/22:5(7Z,10Z,13Z,16Z,19Z)) (PMID 12235169); TG(18:0/16:0/22:6(4Z,7Z,10Z,13Z,16Z,19Z)) (PMID 12235169); TG(18:0/16:0/O-18:0) (PMID 12235169); TG(18:0/18:0/18:0) (PMID 12235169); TG(18:0/18:0/22:0) (PMID 12235169); TG(18:0/18:0/24:0) (PMID 12235169); TG(18:0/18:0/14:1(9Z)) (PMID 12235169); TG(18:0/18:0/16:1(9Z)) (PMID 12235169); TG(18:0/18:0/20:3(5Z,8Z,11Z)) (PMID 12235169); TG(18:0/18:0/22:1(13Z)) (PMID 12235169); TG(18:0/18:0/24:1(15Z)) (PMID 12235169); TG(18:0/18:0/18:3(6Z,9Z,12Z)) (PMID 12235169); TG(18:0/18:0/20:2n6) (PMID 12235169); TG(18:0/18:0/20:3n6) (PMID 12235169); TG(18:0/18:0/22:2(13Z,16Z)) (PMID 12235169); TG(18:0/18:0/22:4(7Z,10Z,13Z,16Z)) (PMID 12235169); TG(18:0/18:0/22:5(4Z,7Z,10Z,13Z,16Z)) (PMID 12235169); TG(18:0/18:0/18:3(9Z,12Z,15Z)) (PMID 12235169); TG(18:0/18:0/18:4(6Z,9Z,12Z,15Z)) (PMID 12235169); TG(18:0/18:0/20:4(8Z,11Z,14Z,17Z)) (PMID 12235169); TG(18:0/18:0/20:5(5Z,8Z,11Z,14Z,17Z)) (PMID 12235169); TG(18:0/18:0/22:5(7Z,10Z,13Z,16Z,19Z)) (PMID 12235169); TG(18:0/18:0/22:6(4Z,7Z,10Z,13Z,16Z,19Z)) (PMID 12235169); TG(18:0/18:0/O-18:0) (PMID 12235169); TG(18:0/20:0/18:0) (PMID 12235169); TG(18:0/20:0/22:0) (PMID 12235169); TG(18:0/20:0/24:0) (PMID 12235169); TG(18:0/20:0/14:1(9Z)) (PMID 12235169); TG(18:0/20:0/16:1(9Z)) (PMID 12235169); TG(18:0/20:0/18:1(11Z)) (PMID 12235169); TG(18:0/20:0/18:1(9Z)) (PMID 12235169); TG(18:0/20:0/20:3(5Z,8Z,11Z)) (PMID 12235169); TG(18:0/20:0/22:1(13Z)) (PMID 12235169); TG(18:0/20:0/24:1(15Z)) (PMID 12235169); TG(18:0/20:0/18:2(9Z,12Z)) (PMID 12235169); TG(18:0/20:0/18:3(6Z,9Z,12Z)) (PMID 12235169); TG(18:0/20:0/20:2n6) (PMID 12235169); TG(18:0/20:0/20:3n6) (PMID 12235169); TG(18:0/20:0/22:2(13Z,16Z)) (PMID 12235169); TG(18:0/20:0/22:4(7Z,10Z,13Z,16Z)) (PMID 12235169); TG(18:0/20:0/22:5(4Z,7Z,10Z,13Z,16Z)) (PMID 12235169); TG(18:0/20:0/18:3(9Z,12Z,15Z)) (PMID 12235169); TG(18:0/20:0/18:4(6Z,9Z,12Z,15Z)) (PMID 12235169); TG(18:0/20:0/20:4(8Z,11Z,14Z,17Z)) (PMID 12235169); TG(18:0/20:0/20:5(5Z,8Z,11Z,14Z,17Z)) (PMID 12235169); TG(18:0/20:0/22:5(7Z,10Z,13Z,16Z,19Z)) (PMID 12235169); TG(18:0/20:0/22:6(4Z,7Z,10Z,13Z,16Z,19Z)) (PMID 12235169); TG(18:0/20:0/O-18:0) (PMID 12235169); TG(18:0/22:0/18:0) (PMID 12235169); TG(18:0/22:0/20:0) (PMID 12235169); TG(18:0/22:0/22:0) (PMID 12235169); TG(18:0/22:0/24:0) (PMID 12235169); TG(18:0/22:0/14:1(9Z)) (PMID 12235169); TG(18:0/22:0/16:1(9Z)) (PMID 12235169); TG(18:0/22:0/18:1(11Z)) (PMID 12235169); TG(18:0/22:0/18:1(9Z)) (PMID 12235169); TG(18:0/22:0/20:1(11Z)) (PMID 12235169); TG(18:0/22:0/20:3(5Z,8Z,11Z)) (PMID 12235169); TG(18:0/22:0/22:1(13Z)) (PMID 12235169); TG(18:0/22:0/24:1(15Z)) (PMID 12235169); TG(18:0/22:0/18:2(9Z,12Z)) (PMID 12235169); TG(18:0/22:0/18:3(6Z,9Z,12Z)) (PMID 12235169); TG(18:0/22:0/20:2n6) (PMID 12235169); TG(18:0/22:0/20:3n6) (PMID 12235169); TG(18:0/22:0/20:4(5Z,8Z,11Z,14Z)) (PMID 12235169); TG(18:0/22:0/22:2(13Z,16Z)) (PMID 12235169); TG(18:0/22:0/22:4(7Z,10Z,13Z,16Z)) (PMID 12235169); TG(18:0/22:0/22:5(4Z,7Z,10Z,13Z,16Z)) (PMID 12235169); TG(18:0/22:0/18:3(9Z,12Z,15Z)) (PMID 12235169); TG(18:0/22:0/18:4(6Z,9Z,12Z,15Z)) (PMID 12235169); TG(18:0/22:0/20:4(8Z,11Z,14Z,17Z)) (PMID 12235169); TG(18:0/22:0/20:5(5Z,8Z,11Z,14Z,17Z)) (PMID 12235169); TG(18:0/22:0/22:5(7Z,10Z,13Z,16Z,19Z)) (PMID 12235169); TG(18:0/22:0/22:6(4Z,7Z,10Z,13Z,16Z,19Z)) (PMID 12235169); TG(18:0/22:0/O-18:0) (PMID 12235169); TG(18:0/24:0/18:0) (PMID 12235169); TG(18:0/24:0/20:0) (PMID 12235169); TG(18:0/24:0/22:0) (PMID 12235169); TG(18:0/24:0/24:0) (PMID 12235169); TG(18:0/24:0/14:1(9Z)) (PMID 12235169); TG(18:0/24:0/16:1(9Z)) (PMID 12235169); TG(18:0/24:0/18:1(11Z)) (PMID 12235169); TG(18:0/24:0/18:1(9Z)) (PMID 12235169); TG(18:0/24:0/20:1(11Z)) (PMID 12235169); TG(18:0/24:0/20:3(5Z,8Z,11Z)) (PMID 12235169); TG(18:0/24:0/22:1(13Z)) (PMID 12235169); TG(18:0/24:0/24:1(15Z)) (PMID 12235169); TG(18:0/24:0/18:2(9Z,12Z)) (PMID 12235169); TG(18:0/24:0/18:3(6Z,9Z,12Z)) (PMID 12235169); TG(18:0/24:0/20:2n6) (PMID 12235169); TG(18:0/24:0/20:3n6) (PMID 12235169); TG(18:0/24:0/20:4(5Z,8Z,11Z,14Z)) (PMID 12235169); TG(18:0/24:0/22:2(13Z,16Z)) (PMID 12235169); TG(18:0/24:0/22:4(7Z,10Z,13Z,16Z)) (PMID 12235169); TG(18:0/24:0/22:5(4Z,7Z,10Z,13Z,16Z)) (PMID 12235169); TG(18:0/24:0/18:3(9Z,12Z,15Z)) (PMID 12235169); TG(18:0/24:0/18:4(6Z,9Z,12Z,15Z)) (PMID 12235169); TG(18:0/24:0/20:4(8Z,11Z,14Z,17Z)) (PMID 12235169); TG(18:0/24:0/20:5(5Z,8Z,11Z,14Z,17Z)) (PMID 12235169); TG(18:0/24:0/22:5(7Z,10Z,13Z,16Z,19Z)) (PMID 12235169); TG(18:0/24:0/22:6(4Z,7Z,10Z,13Z,16Z,19Z)) (PMID 12235169); TG(18:0/24:0/O-18:0) (PMID 12235169); TG(18:0/14:1(9Z)/18:0) (PMID 12235169); TG(18:0/14:1(9Z)/20:0) (PMID 12235169); TG(18:0/14:1(9Z)/22:0) (PMID 12235169); TG(18:0/14:1(9Z)/24:0) (PMID 12235169); TG(18:0/14:1(9Z)/14:1(9Z)) (PMID 12235169); TG(18:0/14:1(9Z)/16:1(9Z)) (PMID 12235169); TG(18:0/14:1(9Z)/18:1(11Z)) (PMID 12235169); TG(18:0/14:1(9Z)/18:1(9Z)) (PMID 12235169); TG(18:0/14:1(9Z)/20:1(11Z)) (PMID 12235169); TG(18:0/14:1(9Z)/20:3(5Z,8Z,11Z)) (PMID 12235169); TG(18:0/14:1(9Z)/22:1(13Z)) (PMID 12235169); TG(18:0/14:1(9Z)/24:1(15Z)) (PMID 12235169); TG(18:0/14:1(9Z)/18:2(9Z,12Z)) (PMID 12235169); TG(18:0/14:1(9Z)/18:3(6Z,9Z,12Z)) (PMID 12235169); TG(18:0/14:1(9Z)/20:2n6) (PMID 12235169); TG(18:0/14:1(9Z)/20:3n6) (PMID 12235169); TG(18:0/14:1(9Z)/20:4(5Z,8Z,11Z,14Z)) (PMID 12235169); TG(18:0/14:1(9Z)/22:2(13Z,16Z)) (PMID 12235169); TG(18:0/14:1(9Z)/22:4(7Z,10Z,13Z,16Z)) (PMID 12235169); TG(18:0/14:1(9Z)/22:5(4Z,7Z,10Z,13Z,16Z)) (PMID 12235169); TG(18:0/14:1(9Z)/18:3(9Z,12Z,15Z)) (PMID 12235169); TG(18:0/14:1(9Z)/18:4(6Z,9Z,12Z,15Z)) (PMID 12235169); TG(18:0/14:1(9Z)/20:4(8Z,11Z,14Z,17Z)) (PMID 12235169); TG(18:0/14:1(9Z)/20:5(5Z,8Z,11Z,14Z,17Z)) (PMID 12235169); TG(18:0/14:1(9Z)/22:5(7Z,10Z,13Z,16Z,19Z)) (PMID 12235169); TG(18:0/14:1(9Z)/22:6(4Z,7Z,10Z,13Z,16Z,19Z)) (PMID 12235169); TG(18:0/14:1(9Z)/O-18:0) (PMID 12235169); TG(18:0/16:1(9Z)/18:0) (PMID 12235169); TG(18:0/16:1(9Z)/20:0) (PMID 12235169); TG(18:0/16:1(9Z)/22:0) (PMID 12235169); TG(18:0/16:1(9Z)/24:0) (PMID 12235169); TG(18:0/16:1(9Z)/14:1(9Z)) (PMID 12235169); TG(18:0/16:1(9Z)/16:1(9Z)) (PMID 12235169); TG(18:0/16:1(9Z)/18:1(11Z)) (PMID 12235169); TG(18:0/16:1(9Z)/18:1(9Z)) (PMID 12235169); TG(18:0/16:1(9Z)/20:1(11Z)) (PMID 12235169); TG(18:0/16:1(9Z)/20:3(5Z,8Z,11Z)) (PMID 12235169); TG(18:0/16:1(9Z)/22:1(13Z)) (PMID 12235169); TG(18:0/16:1(9Z)/24:1(15Z)) (PMID 12235169); TG(18:0/16:1(9Z)/18:2(9Z,12Z)) (PMID 12235169); TG(18:0/16:1(9Z)/18:3(6Z,9Z,12Z)) (PMID 12235169); TG(18:0/16:1(9Z)/20:2n6) (PMID 12235169); TG(18:0/16:1(9Z)/20:3n6) (PMID 12235169); TG(18:0/16:1(9Z)/20:4(5Z,8Z,11Z,14Z)) (PMID 12235169); TG(18:0/16:1(9Z)/22:2(13Z,16Z)) (PMID 12235169); TG(18:0/16:1(9Z)/22:4(7Z,10Z,13Z,16Z)) (PMID 12235169); TG(18:0/16:1(9Z)/22:5(4Z,7Z,10Z,13Z,16Z)) (PMID 12235169); TG(18:0/16:1(9Z)/18:3(9Z,12Z,15Z)) (PMID 12235169); TG(18:0/16:1(9Z)/18:4(6Z,9Z,12Z,15Z)) (PMID 12235169); TG(18:0/16:1(9Z)/20:4(8Z,11Z,14Z,17Z)) (PMID 12235169); TG(18:0/16:1(9Z)/20:5(5Z,8Z,11Z,14Z,17Z)) (PMID 12235169); TG(18:0/16:1(9Z)/22:5(7Z,10Z,13Z,16Z,19Z)) (PMID 12235169); TG(18:0/16:1(9Z)/22:6(4Z,7Z,10Z,13Z,16Z,19Z)) (PMID 12235169); TG(18:0/16:1(9Z)/O-18:0) (PMID 12235169); TG(18:0/18:1(11Z)/18:0) (PMID 12235169); TG(18:0/18:1(11Z)/20:0) (PMID 12235169); TG(18:0/18:1(11Z)/22:0) (PMID 12235169); TG(18:0/18:1(11Z)/24:0) (PMID 12235169); TG(18:0/18:1(11Z)/14:1(9Z)) (PMID 12235169); TG(18:0/18:1(11Z)/16:1(9Z)) (PMID 12235169); TG(18:0/18:1(11Z)/18:1(11Z)) (PMID 12235169); TG(18:0/18:1(11Z)/18:1(9Z)) (PMID 12235169); TG(18:0/18:1(11Z)/20:1(11Z)) (PMID 12235169); TG(18:0/18:1(11Z)/20:3(5Z,8Z,11Z)) (PMID 12235169); TG(18:0/18:1(11Z)/22:1(13Z)) (PMID 12235169); TG(18:0/18:1(11Z)/24:1(15Z)) (PMID 12235169); TG(18:0/18:1(11Z)/18:2(9Z,12Z)) (PMID 12235169); TG(18:0/18:1(11Z)/18:3(6Z,9Z,12Z)) (PMID 12235169); TG(18:0/18:1(11Z)/20:2n6) (PMID 12235169); TG(18:0/18:1(11Z)/20:3n6) (PMID 12235169); TG(18:0/18:1(11Z)/20:4(5Z,8Z,11Z,14Z)) (PMID 12235169); TG(18:0/18:1(11Z)/22:2(13Z,16Z)) (PMID 12235169); TG(18:0/18:1(11Z)/22:4(7Z,10Z,13Z,16Z)) (PMID 12235169); TG(18:0/18:1(11Z)/22:5(4Z,7Z,10Z,13Z,16Z)) (PMID 12235169); TG(18:0/18:1(11Z)/18:3(9Z,12Z,15Z)) (PMID 12235169); TG(18:0/18:1(11Z)/18:4(6Z,9Z,12Z,15Z)) (PMID 12235169); TG(18:0/18:1(11Z)/20:4(8Z,11Z,14Z,17Z)) (PMID 12235169); TG(18:0/18:1(11Z)/20:5(5Z,8Z,11Z,14Z,17Z)) (PMID 12235169); TG(18:0/18:1(11Z)/22:5(7Z,10Z,13Z,16Z,19Z)) (PMID 12235169); TG(18:0/18:1(11Z)/22:6(4Z,7Z,10Z,13Z,16Z,19Z)) (PMID 12235169); TG(18:0/18:1(11Z)/O-18:0) (PMID 12235169); TG(18:0/18:1(9Z)/18:0) (PMID 12235169); TG(18:0/18:1(9Z)/22:0) (PMID 12235169); TG(18:0/18:1(9Z)/24:0) (PMID 12235169); TG(18:0/18:1(9Z)/14:1(9Z)) (PMID 12235169); TG(18:0/18:1(9Z)/16:1(9Z)) (PMID 12235169); TG(18:0/18:1(9Z)/18:1(11Z)) (PMID 12235169); TG(18:0/18:1(9Z)/20:3(5Z,8Z,11Z)) (PMID 12235169); TG(18:0/18:1(9Z)/22:1(13Z)) (PMID 12235169); TG(18:0/18:1(9Z)/24:1(15Z)) (PMID 12235169); TG(18:0/18:1(9Z)/18:3(6Z,9Z,12Z)) (PMID 12235169); TG(18:0/18:1(9Z)/20:2n6) (PMID 12235169); TG(18:0/18:1(9Z)/20:3n6) (PMID 12235169); TG(18:0/18:1(9Z)/22:2(13Z,16Z)) (PMID 12235169); TG(18:0/18:1(9Z)/22:4(7Z,10Z,13Z,16Z)) (PMID 12235169); TG(18:0/18:1(9Z)/22:5(4Z,7Z,10Z,13Z,16Z)) (PMID 12235169); TG(18:0/18:1(9Z)/18:3(9Z,12Z,15Z)) (PMID 12235169); TG(18:0/18:1(9Z)/18:4(6Z,9Z,12Z,15Z)) (PMID 12235169); TG(18:0/18:1(9Z)/20:4(8Z,11Z,14Z,17Z)) (PMID 12235169); TG(18:0/18:1(9Z)/20:5(5Z,8Z,11Z,14Z,17Z)) (PMID 12235169); TG(18:0/18:1(9Z)/22:5(7Z,10Z,13Z,16Z,19Z)) (PMID 12235169); TG(18:0/18:1(9Z)/22:6(4Z,7Z,10Z,13Z,16Z,19Z)) (PMID 12235169); TG(18:0/18:1(9Z)/O-18:0) (PMID 12235169); TG(18:0/20:1(11Z)/18:0) (PMID 12235169); TG(18:0/20:1(11Z)/20:0) (PMID 12235169); TG(18:0/20:1(11Z)/22:0) (PMID 12235169); TG(18:0/20:1(11Z)/24:0) (PMID 12235169); TG(18:0/20:1(11Z)/14:1(9Z)) (PMID 12235169); TG(18:0/20:1(11Z)/16:1(9Z)) (PMID 12235169); TG(18:0/20:1(11Z)/18:1(11Z)) (PMID 12235169); TG(18:0/20:1(11Z)/18:1(9Z)) (PMID 12235169); TG(18:0/20:1(11Z)/20:3(5Z,8Z,11Z)) (PMID 12235169); TG(18:0/20:1(11Z)/22:1(13Z)) (PMID 12235169); TG(18:0/20:1(11Z)/24:1(15Z)) (PMID 12235169); TG(18:0/20:1(11Z)/18:2(9Z,12Z)) (PMID 12235169); TG(18:0/20:1(11Z)/18:3(6Z,9Z,12Z)) (PMID 12235169); TG(18:0/20:1(11Z)/20:2n6) (PMID 12235169); TG(18:0/20:1(11Z)/20:3n6) (PMID 12235169); TG(18:0/20:1(11Z)/22:2(13Z,16Z)) (PMID 12235169); TG(18:0/20:1(11Z)/22:4(7Z,10Z,13Z,16Z)) (PMID 12235169); TG(18:0/20:1(11Z)/22:5(4Z,7Z,10Z,13Z,16Z)) (PMID 12235169); TG(18:0/20:1(11Z)/18:3(9Z,12Z,15Z)) (PMID 12235169); TG(18:0/20:1(11Z)/18:4(6Z,9Z,12Z,15Z)) (PMID 12235169); TG(18:0/20:1(11Z)/20:4(8Z,11Z,14Z,17Z)) (PMID 12235169); TG(18:0/20:1(11Z)/20:5(5Z,8Z,11Z,14Z,17Z)) (PMID 12235169); TG(18:0/20:1(11Z)/22:5(7Z,10Z,13Z,16Z,19Z)) (PMID 12235169); TG(18:0/20:1(11Z)/22:6(4Z,7Z,10Z,13Z,16Z,19Z)) (PMID 12235169); TG(18:0/20:1(11Z)/O-18:0) (PMID 12235169); TG(18:0/20:3(5Z,8Z,11Z)/18:0) (PMID 12235169); TG(18:0/20:3(5Z,8Z,11Z)/20:0) (PMID 12235169); TG(18:0/20:3(5Z,8Z,11Z)/22:0) (PMID 12235169); TG(18:0/20:3(5Z,8Z,11Z)/24:0) (PMID 12235169); TG(18:0/20:3(5Z,8Z,11Z)/14:1(9Z)) (PMID 12235169); TG(18:0/20:3(5Z,8Z,11Z)/16:1(9Z)) (PMID 12235169); TG(18:0/20:3(5Z,8Z,11Z)/18:1(11Z)) (PMID 12235169); TG(18:0/20:3(5Z,8Z,11Z)/18:1(9Z)) (PMID 12235169); TG(18:0/20:3(5Z,8Z,11Z)/20:1(11Z)) (PMID 12235169); TG(18:0/20:3(5Z,8Z,11Z)/20:3(5Z,8Z,11Z)) (PMID 12235169); TG(18:0/20:3(5Z,8Z,11Z)/22:1(13Z)) (PMID 12235169); TG(18:0/20:3(5Z,8Z,11Z)/24:1(15Z)) (PMID 12235169); TG(18:0/20:3(5Z,8Z,11Z)/18:2(9Z,12Z)) (PMID 12235169); TG(18:0/20:3(5Z,8Z,11Z)/18:3(6Z,9Z,12Z)) (PMID 12235169); TG(18:0/20:3(5Z,8Z,11Z)/20:2n6) (PMID 12235169); TG(18:0/20:3(5Z,8Z,11Z)/20:3n6) (PMID 12235169); TG(18:0/20:3(5Z,8Z,11Z)/20:4(5Z,8Z,11Z,14Z)) (PMID 12235169); TG(18:0/20:3(5Z,8Z,11Z)/22:2(13Z,16Z)) (PMID 12235169); TG(18:0/20:3(5Z,8Z,11Z)/22:4(7Z,10Z,13Z,16Z)) (PMID 12235169); TG(18:0/20:3(5Z,8Z,11Z)/22:5(4Z,7Z,10Z,13Z,16Z)) (PMID 12235169); TG(18:0/20:3(5Z,8Z,11Z)/18:3(9Z,12Z,15Z)) (PMID 12235169); TG(18:0/20:3(5Z,8Z,11Z)/18:4(6Z,9Z,12Z,15Z)) (PMID 12235169); TG(18:0/20:3(5Z,8Z,11Z)/20:4(8Z,11Z,14Z,17Z)) (PMID 12235169); TG(18:0/20:3(5Z,8Z,11Z)/20:5(5Z,8Z,11Z,14Z,17Z)) (PMID 12235169); TG(18:0/20:3(5Z,8Z,11Z)/22:5(7Z,10Z,13Z,16Z,19Z)) (PMID 12235169); TG(18:0/20:3(5Z,8Z,11Z)/22:6(4Z,7Z,10Z,13Z,16Z,19Z)) (PMID 12235169); TG(18:0/20:3(5Z,8Z,11Z)/O-18:0) (PMID 12235169); TG(18:0/22:1(13Z)/18:0) (PMID 12235169); TG(18:0/22:1(13Z)/20:0) (PMID 12235169); TG(18:0/22:1(13Z)/22:0) (PMID 12235169); TG(18:0/22:1(13Z)/24:0) (PMID 12235169); TG(18:0/22:1(13Z)/14:1(9Z)) (PMID 12235169); TG(18:0/22:1(13Z)/16:1(9Z)) (PMID 12235169); TG(18:0/22:1(13Z)/18:1(11Z)) (PMID 12235169); TG(18:0/22:1(13Z)/18:1(9Z)) (PMID 12235169); TG(18:0/22:1(13Z)/20:1(11Z)) (PMID 12235169); TG(18:0/22:1(13Z)/20:3(5Z,8Z,11Z)) (PMID 12235169); TG(18:0/22:1(13Z)/22:1(13Z)) (PMID 12235169); TG(18:0/22:1(13Z)/24:1(15Z)) (PMID 12235169); TG(18:0/22:1(13Z)/18:2(9Z,12Z)) (PMID 12235169); TG(18:0/22:1(13Z)/18:3(6Z,9Z,12Z)) (PMID 12235169); TG(18:0/22:1(13Z)/20:2n6) (PMID 12235169); TG(18:0/22:1(13Z)/20:3n6) (PMID 12235169); TG(18:0/22:1(13Z)/20:4(5Z,8Z,11Z,14Z)) (PMID 12235169); TG(18:0/22:1(13Z)/22:2(13Z,16Z)) (PMID 12235169); TG(18:0/22:1(13Z)/22:4(7Z,10Z,13Z,16Z)) (PMID 12235169); TG(18:0/22:1(13Z)/22:5(4Z,7Z,10Z,13Z,16Z)) (PMID 12235169); TG(18:0/22:1(13Z)/18:3(9Z,12Z,15Z)) (PMID 12235169); TG(18:0/22:1(13Z)/18:4(6Z,9Z,12Z,15Z)) (PMID 12235169); TG(18:0/22:1(13Z)/20:4(8Z,11Z,14Z,17Z)) (PMID 12235169); TG(18:0/22:1(13Z)/20:5(5Z,8Z,11Z,14Z,17Z)) (PMID 12235169); TG(18:0/22:1(13Z)/22:5(7Z,10Z,13Z,16Z,19Z)) (PMID 12235169); TG(18:0/22:1(13Z)/22:6(4Z,7Z,10Z,13Z,16Z,19Z)) (PMID 12235169); TG(18:0/22:1(13Z)/O-18:0) (PMID 12235169); TG(18:0/24:1(15Z)/18:0) (PMID 12235169); TG(18:0/24:1(15Z)/20:0) (PMID 12235169); TG(18:0/24:1(15Z)/22:0) (PMID 12235169); TG(18:0/24:1(15Z)/24:0) (PMID 12235169); TG(18:0/24:1(15Z)/14:1(9Z)) (PMID 12235169); TG(18:0/24:1(15Z)/16:1(9Z)) (PMID 12235169); TG(18:0/24:1(15Z)/18:1(11Z)) (PMID 12235169); TG(18:0/24:1(15Z)/18:1(9Z)) (PMID 12235169); TG(18:0/24:1(15Z)/20:1(11Z)) (PMID 12235169); TG(18:0/24:1(15Z)/20:3(5Z,8Z,11Z)) (PMID 12235169); TG(18:0/24:1(15Z)/22:1(13Z)) (PMID 12235169); TG(18:0/24:1(15Z)/24:1(15Z)) (PMID 12235169); TG(18:0/24:1(15Z)/18:2(9Z,12Z)) (PMID 12235169); TG(18:0/24:1(15Z)/18:3(6Z,9Z,12Z)) (PMID 12235169); TG(18:0/24:1(15Z)/20:2n6) (PMID 12235169); TG(18:0/24:1(15Z)/20:3n6) (PMID 12235169); TG(18:0/24:1(15Z)/20:4(5Z,8Z,11Z,14Z)) (PMID 12235169); TG(18:0/24:1(15Z)/22:2(13Z,16Z)) (PMID 12235169); TG(18:0/24:1(15Z)/22:4(7Z,10Z,13Z,16Z)) (PMID 12235169); TG(18:0/24:1(15Z)/22:5(4Z,7Z,10Z,13Z,16Z)) (PMID 12235169); TG(18:0/24:1(15Z)/18:3(9Z,12Z,15Z)) (PMID 12235169); TG(18:0/24:1(15Z)/18:4(6Z,9Z,12Z,15Z)) (PMID 12235169); TG(18:0/24:1(15Z)/20:4(8Z,11Z,14Z,17Z)) (PMID 12235169); TG(18:0/24:1(15Z)/20:5(5Z,8Z,11Z,14Z,17Z)) (PMID 12235169); TG(18:0/24:1(15Z)/22:5(7Z,10Z,13Z,16Z,19Z)) (PMID 12235169); TG(18:0/24:1(15Z)/22:6(4Z,7Z,10Z,13Z,16Z,19Z)) (PMID 12235169); TG(18:0/24:1(15Z)/O-18:0) (PMID 12235169); TG(18:0/18:2(9Z,12Z)/18:0) (PMID 12235169); TG(18:0/18:2(9Z,12Z)/22:0) (PMID 12235169); TG(18:0/18:2(9Z,12Z)/24:0) (PMID 12235169); TG(18:0/18:2(9Z,12Z)/14:1(9Z)) (PMID 12235169); TG(18:0/18:2(9Z,12Z)/16:1(9Z)) (PMID 12235169); TG(18:0/18:2(9Z,12Z)/18:1(11Z)) (PMID 12235169); TG(18:0/18:2(9Z,12Z)/18:1(9Z)) (PMID 12235169); TG(18:0/18:2(9Z,12Z)/20:3(5Z,8Z,11Z)) (PMID 12235169); TG(18:0/18:2(9Z,12Z)/22:1(13Z)) (PMID 12235169); TG(18:0/18:2(9Z,12Z)/24:1(15Z)) (PMID 12235169); TG(18:0/18:2(9Z,12Z)/18:3(6Z,9Z,12Z)) (PMID 12235169); TG(18:0/18:2(9Z,12Z)/20:2n6) (PMID 12235169); TG(18:0/18:2(9Z,12Z)/20:3n6) (PMID 12235169); TG(18:0/18:2(9Z,12Z)/22:2(13Z,16Z)) (PMID 12235169); TG(18:0/18:2(9Z,12Z)/22:4(7Z,10Z,13Z,16Z)) (PMID 12235169); TG(18:0/18:2(9Z,12Z)/22:5(4Z,7Z,10Z,13Z,16Z)) (PMID 12235169); TG(18:0/18:2(9Z,12Z)/18:3(9Z,12Z,15Z)) (PMID 12235169); TG(18:0/18:2(9Z,12Z)/18:4(6Z,9Z,12Z,15Z)) (PMID 12235169); TG(18:0/18:2(9Z,12Z)/20:4(8Z,11Z,14Z,17Z)) (PMID 12235169); TG(18:0/18:2(9Z,12Z)/20:5(5Z,8Z,11Z,14Z,17Z)) (PMID 12235169); TG(18:0/18:2(9Z,12Z)/22:5(7Z,10Z,13Z,16Z,19Z)) (PMID 12235169); TG(18:0/18:2(9Z,12Z)/22:6(4Z,7Z,10Z,13Z,16Z,19Z)) (PMID 12235169); TG(18:0/18:2(9Z,12Z)/O-18:0) (PMID 12235169); TG(18:0/18:3(6Z,9Z,12Z)/18:0) (PMID 12235169); TG(18:0/18:3(6Z,9Z,12Z)/20:0) (PMID 12235169); TG(18:0/18:3(6Z,9Z,12Z)/22:0) (PMID 12235169); TG(18:0/18:3(6Z,9Z,12Z)/24:0) (PMID 12235169); TG(18:0/18:3(6Z,9Z,12Z)/14:1(9Z)) (PMID 12235169); TG(18:0/18:3(6Z,9Z,12Z)/16:1(9Z)) (PMID 12235169); TG(18:0/18:3(6Z,9Z,12Z)/18:1(11Z)) (PMID 12235169); TG(18:0/18:3(6Z,9Z,12Z)/18:1(9Z)) (PMID 12235169); TG(18:0/18:3(6Z,9Z,12Z)/20:1(11Z)) (PMID 12235169); TG(18:0/18:3(6Z,9Z,12Z)/20:3(5Z,8Z,11Z)) (PMID 12235169); TG(18:0/18:3(6Z,9Z,12Z)/22:1(13Z)) (PMID 12235169); TG(18:0/18:3(6Z,9Z,12Z)/24:1(15Z)) (PMID 12235169); TG(18:0/18:3(6Z,9Z,12Z)/18:2(9Z,12Z)) (PMID 12235169); TG(18:0/18:3(6Z,9Z,12Z)/18:3(6Z,9Z,12Z)) (PMID 12235169); TG(18:0/18:3(6Z,9Z,12Z)/20:2n6) (PMID 12235169); TG(18:0/18:3(6Z,9Z,12Z)/20:3n6) (PMID 12235169); TG(18:0/18:3(6Z,9Z,12Z)/20:4(5Z,8Z,11Z,14Z)) (PMID 12235169); TG(18:0/18:3(6Z,9Z,12Z)/22:2(13Z,16Z)) (PMID 12235169); TG(18:0/18:3(6Z,9Z,12Z)/22:4(7Z,10Z,13Z,16Z)) (PMID 12235169); TG(18:0/18:3(6Z,9Z,12Z)/22:5(4Z,7Z,10Z,13Z,16Z)) (PMID 12235169); TG(18:0/18:3(6Z,9Z,12Z)/18:3(9Z,12Z,15Z)) (PMID 12235169); TG(18:0/18:3(6Z,9Z,12Z)/18:4(6Z,9Z,12Z,15Z)) (PMID 12235169); TG(18:0/18:3(6Z,9Z,12Z)/20:4(8Z,11Z,14Z,17Z)) (PMID 12235169); TG(18:0/18:3(6Z,9Z,12Z)/20:5(5Z,8Z,11Z,14Z,17Z)) (PMID 12235169); TG(18:0/18:3(6Z,9Z,12Z)/22:5(7Z,10Z,13Z,16Z,19Z)) (PMID 12235169); TG(18:0/18:3(6Z,9Z,12Z)/22:6(4Z,7Z,10Z,13Z,16Z,19Z)) (PMID 12235169); TG(18:0/18:3(6Z,9Z,12Z)/O-18:0) (PMID 12235169); TG(18:0/20:2n6/18:0) (PMID 12235169); TG(18:0/20:2n6/20:0) (PMID 12235169); TG(18:0/20:2n6/22:0) (PMID 12235169); TG(18:0/20:2n6/24:0) (PMID 12235169); TG(18:0/20:2n6/14:1(9Z)) (PMID 12235169); TG(18:0/20:2n6/16:1(9Z)) (PMID 12235169); TG(18:0/20:2n6/18:1(11Z)) (PMID 12235169); TG(18:0/20:2n6/18:1(9Z)) (PMID 12235169); TG(18:0/20:2n6/20:1(11Z)) (PMID 12235169); TG(18:0/20:2n6/20:3(5Z,8Z,11Z)) (PMID 12235169); TG(18:0/20:2n6/22:1(13Z)) (PMID 12235169); TG(18:0/20:2n6/24:1(15Z)) (PMID 12235169); TG(18:0/20:2n6/18:2(9Z,12Z)) (PMID 12235169); TG(18:0/20:2n6/18:3(6Z,9Z,12Z)) (PMID 12235169); TG(18:0/20:2n6/20:2n6) (PMID 12235169); TG(18:0/20:2n6/20:3n6) (PMID 12235169); TG(18:0/20:2n6/20:4(5Z,8Z,11Z,14Z)) (PMID 12235169); TG(18:0/20:2n6/22:2(13Z,16Z)) (PMID 12235169); TG(18:0/20:2n6/22:4(7Z,10Z,13Z,16Z)) (PMID 12235169); TG(18:0/20:2n6/22:5(4Z,7Z,10Z,13Z,16Z)) (PMID 12235169); TG(18:0/20:2n6/18:3(9Z,12Z,15Z)) (PMID 12235169); TG(18:0/20:2n6/18:4(6Z,9Z,12Z,15Z)) (PMID 12235169); TG(18:0/20:2n6/20:4(8Z,11Z,14Z,17Z)) (PMID 12235169); TG(18:0/20:2n6/20:5(5Z,8Z,11Z,14Z,17Z)) (PMID 12235169); TG(18:0/20:2n6/22:5(7Z,10Z,13Z,16Z,19Z)) (PMID 12235169); TG(18:0/20:2n6/22:6(4Z,7Z,10Z,13Z,16Z,19Z)) (PMID 12235169); TG(18:0/20:2n6/O-18:0) (PMID 12235169); TG(18:0/20:3n6/18:0) (PMID 12235169); TG(18:0/20:3n6/20:0) (PMID 12235169); TG(18:0/20:3n6/22:0) (PMID 12235169); TG(18:0/20:3n6/24:0) (PMID 12235169); TG(18:0/20:3n6/14:1(9Z)) (PMID 12235169); TG(18:0/20:3n6/16:1(9Z)) (PMID 12235169); TG(18:0/20:3n6/18:1(11Z)) (PMID 12235169); TG(18:0/20:3n6/18:1(9Z)) (PMID 12235169); TG(18:0/20:3n6/20:1(11Z)) (PMID 12235169); TG(18:0/20:3n6/20:3(5Z,8Z,11Z)) (PMID 12235169); TG(18:0/20:3n6/22:1(13Z)) (PMID 12235169); TG(18:0/20:3n6/24:1(15Z)) (PMID 12235169); TG(18:0/20:3n6/18:2(9Z,12Z)) (PMID 12235169); TG(18:0/20:3n6/18:3(6Z,9Z,12Z)) (PMID 12235169); TG(18:0/20:3n6/20:2n6) (PMID 12235169); TG(18:0/20:3n6/20:3n6) (PMID 12235169); TG(18:0/20:3n6/20:4(5Z,8Z,11Z,14Z)) (PMID 12235169); TG(18:0/20:3n6/22:2(13Z,16Z)) (PMID 12235169); TG(18:0/20:3n6/22:4(7Z,10Z,13Z,16Z)) (PMID 12235169); TG(18:0/20:3n6/22:5(4Z,7Z,10Z,13Z,16Z)) (PMID 12235169); TG(18:0/20:3n6/18:3(9Z,12Z,15Z)) (PMID 12235169); TG(18:0/20:3n6/18:4(6Z,9Z,12Z,15Z)) (PMID 12235169); TG(18:0/20:3n6/20:4(8Z,11Z,14Z,17Z)) (PMID 12235169); TG(18:0/20:3n6/20:5(5Z,8Z,11Z,14Z,17Z)) (PMID 12235169); TG(18:0/20:3n6/22:5(7Z,10Z,13Z,16Z,19Z)) (PMID 12235169); TG(18:0/20:3n6/22:6(4Z,7Z,10Z,13Z,16Z,19Z)) (PMID 12235169); TG(18:0/20:3n6/O-18:0) (PMID 12235169); TG(18:0/20:4(5Z,8Z,11Z,14Z)/18:0) (PMID 12235169); TG(18:0/20:4(5Z,8Z,11Z,14Z)/20:0) (PMID 12235169); TG(18:0/20:4(5Z,8Z,11Z,14Z)/22:0) (PMID 12235169)

Protein: Long-chain fatty acid transport protein 1 (gene SLC27A1, UniProt Q6PCB7, HMDBP03176, locus 19p13.11); also called FATP-1, Fatty acid transport protein 1, Solute carrier family 27 member 1 (part 7 of 38)